Cardiolipin Biosynthesis CL(14:0/i-15:0/19:0/20:0) (SMP0634260)

Organism: Rattus norvegicus
Category: Metabolite Pathway / Metabolic
Propagated by homology from SMP0203376

Summary:
Cardiolipin (CL) is an important component of the inner mitochondrial membrane where it constitutes about 20% of the total lipid composition. It is essential for the optimal function of numerous enzymes that are involved in mitochondrial energy metabolism (Wikipedia). Cardiolipin biosynthesis occurs mainly in the mitochondria, but there also exists an alternative synthesis route for CDP-diacylglycerol that takes place in the endoplasmic reticulum. This second route may supplement this pathway. All membrane-localized enzymes are coloured dark green in the image. First, dihydroxyacetone phosphate (or glycerone phosphate) from glycolysis is used by the cytosolic enzyme glycerol-3-phosphate dehydrogenase [NAD(+)] to synthesize sn-glycerol 3-phosphate. Second, the mitochondrial outer membrane enzyme glycerol-3-phosphate acyltransferase esterifies an acyl-group to the sn-1 position of sn-glycerol 3-phosphate to form 1-acyl-sn-glycerol 3-phosphate (lysophosphatidic acid or LPA). Third, the enzyme 1-acyl-sn-glycerol-3-phosphate acyltransferase converts LPA into phosphatidic acid (PA or 1,2-diacyl-sn-glycerol 3-phosphate) by esterifying an acyl-group to the sn-2 position of the glycerol backbone. PA is then transferred to the inner mitochondrial membrane to continue cardiolipin synthesis. Fourth, magnesium-dependent phosphatidate cytidylyltransferase catalyzes the conversion of PA into CDP-diacylglycerol. Fifth, CDP-diacylglycerol--glycerol-3-phosphate 3-phosphatidyltransferase synthesizes phosphatidylglycerophosphate (PGP). Sixth, phosphatidylglycerophosphatase and protein-tyrosine phosphatase dephosphorylates PGP to form phosphatidylglycerol (PG). Last, cardiolipin synthase catalyzes the synthesis of cardiolipin by transferring a phosphatidyl group from a second CDP-diacylglycerol to PG. It requires a divalent metal cation cofactor.

References:
PMID 15057822, PMID 22673903, PMID 15489334, PMID 15632090